P3_G9 (Mvgnu/glyclact): Alternate Carbon and Nitrogen source, Amines and Polyamines Metabolism
Organism: an organism or community that the file does not name
11 reactions and 3 genes.
The model file names no subsystems; reactions are grouped by the subsystem or pathway that their identifiers have in BiGG, VMH, KEGG or MetaCyc, so a group may be only a fragment of its pathway.

reaction | equation | compartment | EC | gene rule | PMID
BETALDHy: Betaine-aldehyde dehydrogenase | Betaine aldehyde + H2O + NADP+ => Glycine betaine + 2 H+ + NADPH | cytosol | 1.2.1.8 | FAFGDGMC_01586 | -
CHOLSH: CHOLINE-SULFATASE-RXN | Choline sulfate + H2O => Choline + H+ + Sulfate | cytosol | 3.1.6.6 | FAFGDGMC_01622 | -
CREAT: Creatinase | Creatine cytosol + H2O => Sarcosine + Urea | cytosol | - | - | -
CRNDH: Carnitine 3 dehydrogenase | L-Carnitine + NAD+ => 3 dehydrocarnitine + H+ + NADH | cytosol | - | - | -
OCOAT4: 3 oxoacid CoA transferase  Succinyl CoA dehydrocarnitine | 3 dehydrocarnitine + Succinyl-CoA => 3 dehydrocarnitine coenzyme A + Succinate | cytosol | - | - | -
GLYBACT1r: Glycine betaine CoA C acetyltransferase | CoA + 3 dehydrocarnitine coenzyme A <=> Acetyl-CoA + Glycine betaine coenzyme A | cytosol | - | - | -
GLYBCOAT: Glycine betaine CoA thioesterase | Glycine betaine coenzyme A + H2O => CoA + Glycine betaine + H+ | cytosol | - | - | -
GG15DAPDxr: Gamma glutamyl delta aminovalerate dehydrogenase | Gamma glutamyl delta Aminopentanal + H2O + NAD+ <=> Gamma glutamyl gamma delta Aminovalerate acid + 2 H+ + NADH | cytosol | - | FAFGDGMC_01586 | -
GGDAPDxr: Gamma glutamyl beta aminopropionate dehydrogenase | Gamma glutamyl beta Aminopropion aldehyde + H2O + NAD+ <=> Gamma glutamyl gamma beta Aminopropionate + 2 H+ + NADH | cytosol | - | FAFGDGMC_01586 | -
GGGABADxr: Gamma glutamyl gamma aminobutyric acid dehydrogenase | Gamma-glutamyl-gamma-butyraldehyde + H2O + NAD+ <=> Gamma-glutamyl-gamma aminobutyric acid + 2 H+ + NADH | cytosol | - | FAFGDGMC_01586 | -
PTRCTA2: Putrescine Transaminase  pyruvate | Putrescine + Pyruvate => 4-Aminobutanal + L-Alanine | cytosol | - | FAFGDGMC_04260 | -

Genes: FAFGDGMC_01586, FAFGDGMC_01622, FAFGDGMC_04260